Lysine degradation in Bacillus amyloliquefaciens subsp. plantarum CAU B946
Subsystem of Path2Models BMID000000140724, a genome-scale metabolic model of Bacillus amyloliquefaciens subsp. plantarum CAU B946. It holds 7 reactions and 9 genes.
The model assigns no subsystems; reactions are grouped by the KEGG pathway of their KEGG reaction, so a group may be only a fragment of its pathway. Arrows are two-way because the pipeline did not curate directions.

reaction | equation | compartment | EC | gene rule | PMID
MNXR2899_i: (S)-3-Hydroxybutanoyl-CoA:NAD+ oxidoreductase | H(+) + NADH(2-) + acetoacetyl-CoA(4-) <-> (S)-3-hydroxybutanoyl-CoA(4-) + NAD(+) | intracellular | 1.1.1.157, 1.1.1.211, 1.1.1.35 | BACAU_3018 or BACAU_2257 | -
MNXR1863_i: (S)-3-Hydroxybutanoyl-CoA hydro-lyase | H2O + crotonoyl-CoA(4-) <-> (S)-3-hydroxybutanoyl-CoA(4-) | intracellular | 4.2.1.-, 4.2.1.116, 4.2.1.17, 4.2.1.55 | BACAU_2576 | -
MNXR341_i: Acetyl-CoA:acetyl-CoA C-acetyltransferase | CoA + acetoacetyl-CoA(4-) <-> 2 acetyl-CoA(4-) | intracellular | 2.3.1.16, 2.3.1.9 | BACAU_1013 or BACAU_2258 | -
MNXR15177_i: D-Lysine:2-oxocarboxylate aminotransferase | a 2-oxocarboxylate + D-lysinium(1+) <-> a D-amino acid + 6-amino-2-oxohexanoic acid zwitterion | intracellular | 2.6.1.21 | BACAU_0949 | -
MNXR48472_i: 2-Oxoadipate:lipoamde 2-oxidoreductase(decarboxylating and acceptor-succinylating) | 2 H(+) + 2-oxoadipate(2-) + Enzyme N6-(lipoyl)lysine <-> CO(2) + [Dihydrolipoyllysine-residue succinyltransferase] S-glutaryldihydrolipoyllysine | intracellular | 1.2.4.2 | BACAU_1913 | -
MNXR15077_i: Glutaryl-CoA:dihydrolipoamide S-succinyltransferase | dihydrolipoylprotein + glutaryl-CoA(5-) <-> CoA + [Dihydrolipoyllysine-residue succinyltransferase] S-glutaryldihydrolipoyllysine | intracellular | 2.3.1.61 | BACAU_1912 | -
MNXR6565_i: L-lysine,NADPH:oxygen oxidoreductase (6-hydroxylating) | H2O + N(6)-hydroxy-L-lysine zwitterion + NADP(+) <-> dioxygen + NADPH + L-lysinium(1+) | intracellular | 1.14.13.59 | BACAU_0966 | -